Pathway: Carbon metabolism - Clostridium ljungdahlii
KEGG pathway clj01200
Organism: Clostridium ljungdahlii (Prokaryotes > Bacteria > Clostridia > Clostridium)
Projected from a reference pathway through KEGG orthologs, so not all of it need apply to this organism.
Class: Pathway map

Carbon metabolism is the most basic aspect of life. This map presents an overall view of central carbon metabolism, where the number of carbons is shown for each compound denoted by a circle, excluding a cofactor (CoA, CoM, THF, or THMPT) that is replaced by an asterisk. The map contains carbon utilization pathways of glycolysis (map00010), pentose phosphate pathway (map00030), and citrate cycle (map00020), and six known carbon fixation pathways (map00710 and map00720) as well as some pathways of methane metabolism (map00680). The six carbon fixation pathways are: (1) reductive pentose phosphate cycle (Calvin cycle) in plants and cyanobacteria that perform oxygenic photosynthesis, (2) reductive citrate cycle in photosynthetic green sulfur bacteria and some chemolithoautotrophs, (3) 3-hydroxypropionate bi-cycle in photosynthetic green nonsulfur bacteria, two variants of 4-hydroxybutyrate pathways in Crenarchaeota called (4) hydroxypropionate-hydroxybutyrate cycle and (5) dicarboxylate-hydroxybutyrate cycle, and (6) reductive acetyl-CoA pathway in methanogenic bacteria.

## Glycolysis (Embden-Meyerhof pathway), glucose => pyruvate (module M00001, complete in this genome)
Step 1: alpha-D-Glucose => alpha-D-Glucose 6-phosphate. ATP + alpha-D-Glucose <=> ADP + alpha-D-Glucose 6-phosphate (R01786, EC 2.7.1.2). Catalysed by glucokinase: CLJU_c20810.
Step 2: alpha-D-Glucose 6-phosphate <=> D-Fructose 6-phosphate (R13199, EC 5.3.1.9). Catalysed by glucose-6-phosphate isomerase: CLJU_c37130.
Step 3: D-Fructose 6-phosphate => D-Fructose 1,6-bisphosphate. ATP + D-Fructose 6-phosphate <=> ADP + D-Fructose 1,6-bisphosphate (R00756, EC 2.7.1.11). Catalysed by 6-phosphofructokinase 1: pfk (CLJU_c03250), pfk1 (CLJU_c25790).
Step 4: D-Fructose 1,6-bisphosphate <=> Glycerone phosphate + D-Glyceraldehyde 3-phosphate (R01068, EC 4.1.2.13). Catalysed by fructose-bisphosphate aldolase, class II: CLJU_c00660, fba (CLJU_c02810).
Step 5: Glycerone phosphate <=> D-Glyceraldehyde 3-phosphate. D-Glyceraldehyde 3-phosphate <=> Glycerone phosphate (R01015, EC 5.3.1.1). Catalysed by triosephosphate isomerase (TIM): tim (CLJU_c39130).
Step 6: D-Glyceraldehyde 3-phosphate <=> 3-Phospho-D-glyceroyl phosphate. D-Glyceraldehyde 3-phosphate + Orthophosphate + NAD+ <=> 3-Phospho-D-glyceroyl phosphate + NADH + H+ (R01061, EC 1.2.1.12, 1.2.1.59). Catalysed by glyceraldehyde 3-phosphate dehydrogenase (phosphorylating): gap (CLJU_c39150); glyceraldehyde-3-phosphate dehydrogenase (NAD(P)+) (phosphorylating): CLJU_c13400. Alternatively: D-Glyceraldehyde 3-phosphate + Orthophosphate + NADP+ <=> 3-Phospho-D-glyceroyl phosphate + NADPH + H+ (R01063, EC 1.2.1.59). Catalysed by glyceraldehyde-3-phosphate dehydrogenase (NAD(P)+) (phosphorylating): CLJU_c13400.
Step 7: 3-Phospho-D-glyceroyl phosphate <=> 3-Phospho-D-glycerate. ATP + 3-Phospho-D-glycerate <=> ADP + 3-Phospho-D-glyceroyl phosphate (R01512, EC 2.7.2.3). Catalysed by phosphoglycerate kinase: CLJU_c39140.
Step 8: 3-Phospho-D-glycerate <=> 2-Phospho-D-glycerate. 2-Phospho-D-glycerate <=> 3-Phospho-D-glycerate (R01518, EC 5.4.2.12). Catalysed by 2,3-bisphosphoglycerate-independent phosphoglycerate mutase: CLJU_c39120.
Step 9: 2-Phospho-D-glycerate <=> Phosphoenolpyruvate. 2-Phospho-D-glycerate <=> Phosphoenolpyruvate + H2O (R00658, EC 4.2.1.11). Catalysed by enolase 1/2/3: CLJU_c39110.
Step 10: Phosphoenolpyruvate => Pyruvate. ATP + Pyruvate <=> ADP + Phosphoenolpyruvate (R00200, EC 2.7.1.40). Catalysed by pyruvate kinase: pyk (CLJU_c03260).

## Reductive acetyl-CoA pathway (Wood-Ljungdahl pathway) (module M00377, complete in this genome)
Step 1: CO2 <=> CO. CO + H2O + 2 Oxidized ferredoxin <=> CO2 + 2 Reduced ferredoxin + 2 H+ (R07157, EC 1.2.7.4). Catalysed by anaerobic carbon-monoxide dehydrogenase iron sulfur subunit: CLJU_c09100, CLJU_c22510, CLJU_c23720; anaerobic carbon-monoxide dehydrogenase catalytic subunit: cooS1 (CLJU_c09110), cooS2 (CLJU_c17910), codH (CLJU_c37670).
Step 2: From the substrate of step 1: CO2 => Formate. Formate + NADP+ <=> CO2 + NADPH + H+ (R00134, EC 1.17.1.10). Catalysed by formate dehydrogenase (NADP+) beta subunit: CLJU_c08690. Alternatively: CO2 + Hydrogen <=> Formate (R12754, EC 1.17.98.5). Catalysed by formate dehydrogenase (hydrogenase) / hydrogen-dependent carbon dioxide reductase: CLJU_c06990, CLJU_c08930; iron hydrogenase HydA2: CLJU_c07070, CLJU_c17280; FeS-containing electron transfer protein: CLJU_c07060, hycB (CLJU_c07080), CLJU_c17270, CLJU_c20030.
Step 3: Formate + Tetrahydrofolate => 10-Formyltetrahydrofolate. Tetrahydrofolate + Formate + ATP <=> ADP + Orthophosphate + 10-Formyltetrahydrofolate (R00943, EC 6.3.4.3). Catalysed by formate--tetrahydrofolate ligase: fhs (CLJU_c37650).
Step 4: 10-Formyltetrahydrofolate => 5,10-Methenyltetrahydrofolate. 5,10-Methenyltetrahydrofolate + H2O <=> 10-Formyltetrahydrofolate + H+ (R01655, EC 3.5.4.9). Catalysed by methylenetetrahydrofolate dehydrogenase (NADP+) / methenyltetrahydrofolate cyclohydrolase: folD (CLJU_c37630); methenyltetrahydrofolate cyclohydrolase: CLJU_c21440, fchA (CLJU_c37640).
Step 5: 5,10-Methenyltetrahydrofolate => 5,10-Methylenetetrahydrofolate. 5,10-Methylenetetrahydrofolate + NADP+ <=> 5,10-Methenyltetrahydrofolate + NADPH (R01220, EC 1.5.1.5). Catalysed by methylenetetrahydrofolate dehydrogenase (NADP+) / methenyltetrahydrofolate cyclohydrolase: folD.
Step 6: 5,10-Methylenetetrahydrofolate => 5-Methyltetrahydrofolate. 5-Methyltetrahydrofolate + NAD+ <=> 5,10-Methylenetetrahydrofolate + NADH + H+ (R07168, EC 1.5.1.54). Catalysed by methylenetetrahydrofolate reductase (NADH): CLJU_c37610.
Step 7: CO + 5-Methyltetrahydrofolate => Tetrahydrofolate + Acetyl-CoA. 5-Methyltetrahydrofolate + Co(I) corrinoid protein + H+ <=> Methyl-Co(III) corrinoid protein + Tetrahydrofolate (R02289, EC 2.1.1.258). Catalysed by 5-methyltetrahydrofolate corrinoid/iron sulfur protein methyltransferase: metH2 (CLJU_c07500), metH3 (CLJU_c07550), metH4 (CLJU_c20620), metH5 (CLJU_c20690), meTr (CLJU_c37560). Then: Acetyl-CoA + Co(I) corrinoid protein + H+ <=> CO + Methyl-Co(III) corrinoid protein + CoA (R08433, EC 2.3.1.169). Catalysed by acetyl-CoA synthase: CLJU_c37550. Alternatively: Tetrahydrofolate + Acetyl-CoA <=> 5-Methyltetrahydrofolate + CoA + CO (R10243, EC 2.1.1.258, 2.3.1.169). Catalysed by acetyl-CoA decarbonylase/synthase, CODH/ACS complex subunit delta: CLJU_c37580; acetyl-CoA decarbonylase/synthase, CODH/ACS complex subunit gamma: CLJU_c37570; acetyl-CoA synthase: CLJU_c37550; 5-methyltetrahydrofolate corrinoid/iron sulfur protein methyltransferase: metH2, metH3, metH4, metH5, meTr.

## Pentose phosphate pathway, non-oxidative phase, fructose-6P => ribose-5P (module M00007, complete in this genome)
Step 1: D-Fructose 6-phosphate + D-Glyceraldehyde 3-phosphate <=> D-Erythrose 4-phosphate + D-Xylulose 5-phosphate (R01067, EC 2.2.1.1). Catalysed by transketolase: tktA1 (CLJU_c03050), tktB1 (CLJU_c03060), tktB2 (CLJU_c25820), tktA2 (CLJU_c25830).
Step 2: D-Erythrose 4-phosphate + D-Fructose 6-phosphate <=> Sedoheptulose 7-phosphate + D-Glyceraldehyde 3-phosphate. Sedoheptulose 7-phosphate + D-Glyceraldehyde 3-phosphate <=> D-Erythrose 4-phosphate + D-Fructose 6-phosphate (R08575, EC 2.2.1.2). Catalysed by transaldolase: tal2 (CLJU_c39640).
Step 3: Sedoheptulose 7-phosphate + D-Glyceraldehyde 3-phosphate <=> D-Ribose 5-phosphate + D-Xylulose 5-phosphate (R01641, EC 2.2.1.1). Catalysed by transketolase: tktA1, tktB1, tktB2, tktA2.
Step 4: D-Xylulose 5-phosphate <=> D-Ribulose 5-phosphate. D-Ribulose 5-phosphate <=> D-Xylulose 5-phosphate (R01529, EC 5.1.3.1). Catalysed by ribulose-phosphate 3-epimerase: CLJU_c12640.
Step 5: D-Ribulose 5-phosphate <=> D-Ribose 5-phosphate. D-Ribose 5-phosphate <=> D-Ribulose 5-phosphate (R01056, EC 5.3.1.6). Catalysed by ribose 5-phosphate isomerase B: CLJU_c02310.

## Glycine cleavage system (module M00621, complete in this genome)
Step 1: Glycine + Lipoylprotein <=> [Protein]-S8-aminomethyldihydrolipoyllysine + CO2 (R03425, EC 1.4.4.2). Catalysed by glycine cleavage system P protein (glycine dehydrogenase) subunit 1: gcvPA (CLJU_c24160); glycine cleavage system P protein (glycine dehydrogenase) subunit 2: gcvPB (CLJU_c24150).
Step 2: [Protein]-S8-aminomethyldihydrolipoyllysine + Tetrahydrofolate <=> Dihydrolipoylprotein + 5,10-Methylenetetrahydrofolate + Ammonia (R04125, EC 2.1.2.10). Catalysed by glycine cleavage system T protein (aminomethyltransferase): gcvT (CLJU_c24180).
Step 3: Dihydrolipoylprotein => Lipoylprotein. Dihydrolipoylprotein + NAD+ <=> Lipoylprotein + NADH + H+ (R03815, EC 1.8.1.4). Catalysed by dihydrolipoyl dehydrogenase: CLJU_c37600.
Step 4: From the substrate of step 2: Glycine + Tetrahydrofolate => Ammonia + 5,10-Methylenetetrahydrofolate. Glycine + Tetrahydrofolate + NAD+ <=> 5,10-Methylenetetrahydrofolate + Ammonia + CO2 + NADH + H+ (R01221, EC 1.4.1.27). Catalysed by glycine cleavage system P protein (glycine dehydrogenase) subunit 1: gcvPA; glycine cleavage system P protein (glycine dehydrogenase) subunit 2: gcvPB; dihydrolipoyl dehydrogenase: CLJU_c37600; glycine cleavage system T protein (aminomethyltransferase): gcvT; glycine cleavage system H protein: gcvH1 (CLJU_c24170), gcvH2 (CLJU_c37540).

## Citrate cycle, first carbon oxidation, oxaloacetate => 2-oxoglutarate (module M00010, complete in this genome)
Step 1: Oxaloacetate + Acetyl-CoA <=> Citrate. Citrate + CoA <=> Acetyl-CoA + H2O + Oxaloacetate (R00351, EC 2.3.3.3). Catalysed by citrate (Re)-synthase: CLJU_c06610.
Step 2: Citrate => Isocitrate. Citrate <=> cis-Aconitate + H2O (R01325, EC 4.2.1.3). Catalysed by aconitate hydratase: CLJU_c06620, CLJU_c24200, CLJU_c30460. Then: Isocitrate <=> cis-Aconitate + H2O (R01900, EC 4.2.1.3). Catalysed by aconitate hydratase: CLJU_c06620, CLJU_c24200, CLJU_c30460. Alternatively: Citrate <=> Isocitrate (R01324, EC 4.2.1.3). Catalysed by aconitate hydratase: CLJU_c06620, CLJU_c24200, CLJU_c30460.
Step 3: Isocitrate <=> 2-Oxoglutarate. Isocitrate + NAD+ <=> 2-Oxoglutarate + CO2 + NADH + H+ (R00709, EC 1.1.1.41). Catalysed by isocitrate dehydrogenase (NAD+): CLJU_c06630.

## Pyruvate oxidation, pyruvate => acetyl-CoA (module M00307, complete in this genome)
Step 1: Pyruvate + Thiamin diphosphate => 2-(alpha-Hydroxyethyl)thiamine diphosphate. Reaction R00014. No gene is listed for this step.
Step 2: 2-(alpha-Hydroxyethyl)thiamine diphosphate + Enzyme N6-(lipoyl)lysine => [Dihydrolipoyllysine-residue acetyltransferase] S-acetyldihydrolipoyllysine + Thiamin diphosphate. Reaction R03270. No gene is listed for this step.
Step 3: [Dihydrolipoyllysine-residue acetyltransferase] S-acetyldihydrolipoyllysine => Acetyl-CoA + Enzyme N6-(dihydrolipoyl)lysine. Reaction R02569. No gene is listed for this step.
- Alternative to steps 1-3: Pyruvate => Acetyl-CoA. Pyruvate + CoA + NAD+ <=> Acetyl-CoA + CO2 + NADH + H+ (R00209, EC 1.2.1.104). Catalysed by dihydrolipoyl dehydrogenase: CLJU_c37600. Alternatively: 2 Reduced ferredoxin + Acetyl-CoA + CO2 + 2 H+ <=> 2 Oxidized ferredoxin + Pyruvate + CoA (R01196, EC 1.2.7.1). Catalysed by pyruvate-ferredoxin/flavodoxin oxidoreductase: CLJU_c09340, CLJU_c29340. Alternatively: Pyruvate + CoA + Oxidized flavodoxin <=> Acetyl-CoA + CO2 + Reduced flavodoxin (R10866, EC 1.2.8.1). Catalysed by pyruvate-ferredoxin/flavodoxin oxidoreductase: CLJU_c09340, CLJU_c29340.
Step 4: Enzyme N6-(dihydrolipoyl)lysine => Enzyme N6-(lipoyl)lysine. Enzyme N6-(dihydrolipoyl)lysine + NAD+ <=> Enzyme N6-(lipoyl)lysine + NADH + H+ (R07618, EC 1.8.1.4). Catalysed by dihydrolipoyl dehydrogenase: CLJU_c37600.

## Cysteine biosynthesis, serine => cysteine (module M00021, complete in this genome)
Step 1: L-Serine => O-Acetyl-L-serine. L-Serine + Acetyl-CoA <=> O-Acetyl-L-serine + CoA (R00586, EC 2.3.1.30). Catalysed by serine O-acetyltransferase: cysE (CLJU_c39300).
Step 2: O-Acetyl-L-serine + Hydrogen sulfide => L-Cysteine. O-Acetyl-L-serine + Hydrogen sulfide <=> L-Cysteine + Acetate (R00897, EC 2.5.1.47). Catalysed by cysteine synthase: CLJU_c08270, cysK (CLJU_c24370), CLJU_c39310.

## Phosphate acetyltransferase-acetate kinase pathway, acetyl-CoA => acetate (module M00579, complete in this genome)
Step 1: Acetyl-CoA <=> Acetyl phosphate. Acetyl-CoA + Orthophosphate <=> CoA + Acetyl phosphate (R00230, EC 2.3.1.8). Catalysed by phosphate acetyltransferase: pta (CLJU_c12770); putative phosphotransacetylase: pduL1 (CLJU_c11970), pduL2 (CLJU_c39720).
Step 2: Acetyl phosphate <=> Acetate. ATP + Acetate <=> ADP + Acetyl phosphate (R00315, EC 2.7.2.1). Catalysed by acetate kinase: ackA (CLJU_c12780).

## Pentose phosphate pathway (Pentose phosphate cycle) (module M00004, partly present)
Step 1: beta-D-Glucose 6-phosphate => D-Glucono-1,5-lactone 6-phosphate. Reaction R02736 or R10907. No gene is listed for this step.
Step 2: D-Glucono-1,5-lactone 6-phosphate => 6-Phospho-D-gluconate. Reaction R02035. No gene is listed for this step.
Step 3: 6-Phospho-D-gluconate => D-Ribulose 5-phosphate. 6-Phospho-D-gluconate + NADP+ <=> D-Ribulose 5-phosphate + CO2 + NADPH + H+ (R01528, EC 1.1.1.44). Catalysed by 6-phosphogluconate dehydrogenase: CLJU_c11590. Alternatively: 6-Phospho-D-gluconate + NAD+ <=> D-Ribulose 5-phosphate + CO2 + NADH + H+ (R10221, EC 1.1.1.343). Catalysed by 6-phosphogluconate dehydrogenase: CLJU_c11590.
Step 4: D-Ribulose 5-phosphate <=> D-Xylulose 5-phosphate. Reaction R01529 (CLJU_c12640), as in step 4 of module M00007.
Step 5: From the product of step 3: D-Ribulose 5-phosphate <=> D-Ribose 5-phosphate. Reaction R01056 (CLJU_c02310), as in step 5 of module M00007.
Step 6: D-Ribose 5-phosphate + D-Xylulose 5-phosphate <=> Sedoheptulose 7-phosphate + D-Glyceraldehyde 3-phosphate. Reaction R01641 (tktA1, tktB1, tktB2, tktA2), as in step 3 of module M00007.
Step 7: Sedoheptulose 7-phosphate + D-Glyceraldehyde 3-phosphate <=> D-Erythrose 4-phosphate + D-Fructose 6-phosphate. Reaction R08575 (tal2), as in step 2 of module M00007.
Step 8: D-Erythrose 4-phosphate + D-Xylulose 5-phosphate <=> D-Fructose 6-phosphate + D-Glyceraldehyde 3-phosphate. Reaction R01067 (tktA1, tktB1, tktB2, tktA2), as in step 1 of module M00007.
Step 9: D-Fructose 6-phosphate <=> alpha-D-Glucose 6-phosphate. Reaction R13199 (CLJU_c37130), as in step 2 of module M00001.
Step 10: alpha-D-Glucose 6-phosphate <=> beta-D-Glucose 6-phosphate (R02739, EC 5.3.1.9). Catalysed by glucose-6-phosphate isomerase: CLJU_c37130.

## Further reactions
- Acetyl-CoA => Malonyl-CoA. ATP + Acetyl-CoA + HCO3- <=> ADP + Orthophosphate + Malonyl-CoA (R00742, EC 6.4.1.2). Catalysed by acetyl-CoA carboxylase, biotin carboxylase subunit: accC2 (CLJU_c42120); acetyl-CoA carboxylase carboxyl transferase subunit alpha: accA (CLJU_c42100); acetyl-CoA carboxylase carboxyl transferase subunit beta: accD (CLJU_c42110); acetyl-CoA carboxylase biotin carboxyl carrier protein: CLJU_c42140.
- Succinate <=> Fumarate. Quinone + Succinate <=> Hydroquinone + Fumarate (R02164, EC 1.3.5.1). Catalysed by succinate dehydrogenase flavoprotein subunit: CLJU_c22800.
- Fumarate <=> (S)-Malate. (S)-Malate <=> Fumarate + H2O (R01082, EC 4.2.1.2). Catalysed by fumarate hydratase subunit alpha: fumA (CLJU_c40600); fumarate hydratase subunit beta: fumB (CLJU_c40590).
- Acetoacetyl-CoA <=> Acetyl-CoA. 2 Acetyl-CoA <=> CoA + Acetoacetyl-CoA (R00238, EC 2.3.1.9). Catalysed by acetyl-CoA C-acetyltransferase: CLJU_c23630.
- D-Erythrose 4-phosphate + Glycerone phosphate => Sedoheptulose 1,7-bisphosphate. Sedoheptulose 1,7-bisphosphate <=> Glycerone phosphate + D-Erythrose 4-phosphate (R01829, EC 4.1.2.13). Catalysed by fructose-bisphosphate aldolase, class II: CLJU_c00660, fba.
- Pyruvate => Phosphoenolpyruvate. ATP + Pyruvate + Orthophosphate <=> AMP + Phosphoenolpyruvate + Diphosphate (R00206, EC 2.7.9.1). Catalysed by pyruvate, orthophosphate dikinase: ppdK (CLJU_c08140).
- Pyruvate => Oxaloacetate. ATP + Pyruvate + HCO3- <=> ADP + Orthophosphate + Oxaloacetate (R00344, EC 6.4.1.1). Catalysed by pyruvate carboxylase: pyc (CLJU_c37390).
- Glycine => L-Serine. 5,10-Methylenetetrahydrofolate + Glycine + H2O <=> Tetrahydrofolate + L-Serine (R00945, EC 2.1.2.1). Catalysed by glycine hydroxymethyltransferase: glyA (CLJU_c11500).
- Hydroxypyruvate => D-Glycerate. D-Glycerate + NAD+ <=> Hydroxypyruvate + NADH + H+ (R01388, EC 1.1.1.29). Catalysed by glycerate dehydrogenase: CLJU_c19280, CLJU_c33430.
- (S)-Malate <=> Pyruvate. (S)-Malate + NAD+ <=> Pyruvate + CO2 + NADH + H+ (R00214, EC 1.1.1.38). Catalysed by malate dehydrogenase (oxaloacetate-decarboxylating): maeB (CLJU_c04160), CLJU_c25360, CLJU_c30500, CLJU_c38460.
- CO2 <=> Formylmethanofuran. Formylmethanofuran + 2 Oxidized ferredoxin + H2O <=> Methanofuran + 2 Reduced ferredoxin + CO2 + 2 H+ (R03015, EC 1.2.7.12). Catalysed by formylmethanofuran dehydrogenase subunit E: CLJU_c09000, CLJU_c38060.
- Acetyl-CoA => 5-Methyl-5,6,7,8-tetrahydromethanopterin. Acetyl-CoA + 5,6,7,8-Tetrahydromethanopterin <=> CoA + 5-Methyl-5,6,7,8-tetrahydromethanopterin + CO (R09096). Catalysed by acetyl-CoA decarbonylase/synthase, CODH/ACS complex subunit delta: CLJU_c37580; acetyl-CoA decarbonylase/synthase, CODH/ACS complex subunit gamma: CLJU_c37570.
- Dimethylamine => 2-(Methylthio)ethanesulfonate. Dimethylamine + Coenzyme M <=> 2-(Methylthio)ethanesulfonate + Methylamine (R09999, EC 2.1.1.247, 2.1.1.249). Catalysed by dimethylamine corrinoid protein: CLJU_c19110, CLJU_c20560, CLJU_c21080.
- 2-Dehydro-3-deoxy-6-phospho-D-gluconate <=> D-Glyceraldehyde 3-phosphate + Pyruvate (R05605, EC 4.1.2.14). Catalysed by 2-dehydro-3-deoxyphosphogluconate aldolase / (4S)-4-hydroxy-2-oxoglutarate aldolase: CLJU_c11630, CLJU_c13610.
- Oxaloacetate => Phosphoenolpyruvate. ATP + Oxaloacetate <=> ADP + Phosphoenolpyruvate + CO2 (R00341, EC 4.1.1.49). Catalysed by phosphoenolpyruvate carboxykinase (ATP): pck (CLJU_c06210).
- 3-Phospho-D-glycerate => 3-Phosphonooxypyruvate. 3-Phospho-D-glycerate + NAD+ <=> 3-Phosphonooxypyruvate + NADH + H+ (R01513, EC 1.1.1.95). Catalysed by D-3-phosphoglycerate dehydrogenase / 2-oxoglutarate reductase: CLJU_c00970, CLJU_c11580, CLJU_c30610, serA (CLJU_c32780), CLJU_c34760.
- CO => Acetyl-CoA. Acetyl-CoA + Tetrahydrosarcinapterin <=> CoA + 5-Methyl-H4SPT + CO (R10219). Catalysed by acetyl-CoA decarbonylase/synthase, CODH/ACS complex subunit delta: CLJU_c37580; acetyl-CoA decarbonylase/synthase, CODH/ACS complex subunit gamma: CLJU_c37570.
- D-Ribose 5-phosphate <=> 5-Phospho-alpha-D-ribose 1-diphosphate. ATP + D-Ribose 5-phosphate <=> AMP + 5-Phospho-alpha-D-ribose 1-diphosphate (R01049, EC 2.7.6.1). Catalysed by ribose-phosphate pyrophosphokinase: prs (CLJU_c41770).
- L-Glutamate => L-threo-3-Methylaspartate. L-threo-3-Methylaspartate <=> L-Glutamate (R00262, EC 5.4.99.1). Catalysed by methylaspartate mutase sigma subunit: mutS4 (CLJU_c40640); methylaspartate mutase epsilon subunit: mutE (CLJU_c40620).
- L-threo-3-Methylaspartate => Mesaconate. L-threo-3-Methylaspartate <=> Mesaconate + Ammonia (R03696, EC 4.3.1.2). Catalysed by methylaspartate ammonia-lyase: CLJU_c40610.
- D-Glyceraldehyde => D-Glycerate. D-Glyceraldehyde + H2O + Oxidized ferredoxin <=> D-Glycerate + H+ + Reduced ferredoxin (R08571, EC 1.2.7.5). Catalysed by aldehyde:ferredoxin oxidoreductase: CLJU_c20110, CLJU_c20210.
- Succinate semialdehyde <=> 4-Hydroxybutanoic acid. 4-Hydroxybutanoic acid + NAD+ <=> Succinate semialdehyde + NADH + H+ (R01644, EC 1.1.1.61). Catalysed by 4-hydroxybutyrate dehydrogenase: 4hbD (CLJU_c38930).
- 2-Oxoglutarate => Succinyl-CoA. 2-Oxoglutarate + CoA + NAD+ <=> Succinyl-CoA + CO2 + NADH + H+ (R08549, EC 1.2.1.105). Catalysed by dihydrolipoyl dehydrogenase: CLJU_c37600.
- alpha-D-Glucose 6-phosphate <=> beta-D-Fructose 6-phosphate (R02740, EC 5.3.1.9). Catalysed by glucose-6-phosphate isomerase: CLJU_c37130.
- L-Serine => Ammonia + Pyruvate. L-Serine <=> Pyruvate + Ammonia (R00220, EC 4.3.1.17, 4.3.1.19). Catalysed by L-serine dehydratase: sdhA (CLJU_c33250), sdhB (CLJU_c33260); threonine dehydratase: ilvE2 (CLJU_c15090).
- Ammonia => Carbamoyl phosphate. ATP + Ammonia + HCO3- <=> ADP + Carbamoyl phosphate + H2O (R00150, EC 2.7.2.2). Catalysed by carbamate kinase: arcC1 (CLJU_c09300), CLJU_c15300, CLJU_c23570, arcC2 (CLJU_c23800), CLJU_c28000, CLJU_c42550.
- Formylmethanofuran => Formate. Formylmethanofuran + H2O <=> Formate + Methanofuran (R08060, EC 1.2.7.12). Catalysed by formylmethanofuran dehydrogenase subunit E: CLJU_c09000, CLJU_c38060.
- D-Gluconic acid => 6-Phospho-D-gluconate. ATP + D-Gluconic acid <=> ADP + 6-Phospho-D-gluconate (R01737, EC 2.7.1.12). Catalysed by gluconokinase: CLJU_c11610.
- Formaldehyde => Formate. S-(Hydroxymethyl)glutathione + NAD+ <=> S-Formylglutathione + NADH + H+ (R06983, EC 1.1.1.284). Catalysed by S-(hydroxymethyl)glutathione dehydrogenase / alcohol dehydrogenase: CLJU_c19540.

## Modules complete in this genome
- Cysteine biosynthesis, serine => cysteine (M00021)
- Citrate cycle, first carbon oxidation, oxaloacetate => 2-oxoglutarate (M00010)
- Glycolysis, core module involving three-carbon compounds (M00002)
- PRPP biosynthesis, ribose-5P => PRPP (M00005)
- Glycolysis (Embden-Meyerhof pathway), glucose => pyruvate (M00001)
- Reductive acetyl-CoA pathway (Wood-Ljungdahl pathway) (M00377)
- Pentose phosphate pathway, non-oxidative phase, fructose-6P => ribose-5P (M00007)
- Glycine cleavage system (M00621)
- Phosphate acetyltransferase-acetate kinase pathway, acetyl-CoA => acetate (M00579)
- Pyruvate oxidation, pyruvate => acetyl-CoA (M00307)
